1267754.3 (emmamglass/Bacterial_Pathogens_GENRE_Database): Lysine biosynthesis
Organism: Corynebacterium urealyticum DSM 7111
11 reactions and 15 genes.
The model file names no subsystems; reactions are grouped by the subsystem or pathway that their identifiers have in BiGG, VMH, KEGG or MetaCyc, so a group may be only a fragment of its pathway.
Gene identifiers with a prefix, such as ssr:SALIVB_0305, appear to be sequence matches in KEGG and can belong to other species.

reaction | equation | compartment | EC | gene rule | PMID
rxn01973_c: N-Succinyl-LL-2,6-diaminoheptanedioate amidohydrolase | N-Succinyl-L-2,6-diaminopimelate + H2O ⇌ LL-2,6-Diaminopimelate + Succinate | cytosol | 3.5.1.18 | ssr:SALIVB_0305 | -
rxn27789_c: DAPE | LL-2,6-Diaminopimelate ⇌ meso-2,6-Diaminopimelate | cytosol | 5.1.1.7 | - | -
rxn27788_c: DAP-decarboxylase | meso-2,6-Diaminopimelate + H+ → CO2 + L-Lysine | cytosol | 4.1.1.20 | caer:CSV91_01285 or cur:cu0693 | -
rxn00510_c: N6-(L-1,3-Dicarboxypropyl)-L-Lysine:Nad+ Oxidoreductase (L-Lysine-Forming) | Saccharopine + H2O + NAD ⇌ NADH + 2-Oxoglutarate + L-Lysine + H+ | cytosol | 1.5.1.7 | msm:MSMEG_4632 | -
rxn03087_c: N-Succinyl-L-2,6-Diaminoheptanedioate:2-Oxoglutarate Amino-Transferase | 2-Oxoglutarate + N-Succinyl-L-2,6-diaminopimelate ⇌ N-Succinyl-L-2-amino-6-oxopimelate + L-Glutamate | cytosol | 2.6.1.17 | cur:cu1114 or crd:CRES_0728 | -
rxn17384_c: 2-Aminoadipic Aminotransferase | L-2-Aminoadipate + 2-Oxoglutarate ⇌ L-Glutamate + 2-Oxoadipate | cytosol | 2.6.1.39 | jag:GJA_900 | -
rxn02011_c: Udp-N-Acetylmuramoyl-L-Alanyl-D-Glutamate:(L)-Meso-2,6-Diaminoheptanedioate Gamma-Ligase (Adp-Forming) | ATP + meso-2,6-Diaminopimelate + UDP-N-acetylmuramoyl-L-alanyl-D-glutamate → UDP-N-acetylmuramoyl-L-alanyl-D-gamma-glutamyl-meso-2-6-diaminopimelate + ADP + Phosphate + H+ | cytosol | 6.3.2.13 | smur:BWP33_05770 or cua:CU7111_1192 | -
rxn13914_c: UDP-N-acetylmuramoyl-L-alanyl-D-glutamyl-meso-2,6-diaminopimeloyl-D-alanyl-D-alanine synthetase | Ala-Ala + UDP-N-acetylmuramoyl-L-alanyl-D-gamma-glutamyl-meso-2-6-diaminopimelate + ATP ⇌ UDP-N-acetylmuramoyl-L-alanyl-D-glutamyl-6-carboxy-L-lysyl-D-alanyl- D-alanine + ADP + Phosphate + H+ | cytosol | 6.3.2.10, 6.3.2.15 | net:Neut_0908 or hmo:HM1_1592 or peo:AS203_10030 or cur:cu1209 | -
rxn01991_c: meso-2,6-diaminoheptanedioate:NADP+ oxidoreductase (deaminating) | H2O + NADP + meso-2,6-Diaminopimelate ⇌ L-2-Amino-6-oxopimelate + NADPH + NH3 + H+ | cytosol | 1.4.1.16 | cur:cu1936 | -
rxn27816_c: (S)-2,3,4,5-tetrahydropyridine-2,6-dicarboxylate:NAD(P)+ oxidoreductase | tetrahydrodipicolinate + NAD ⇌ Dihydrodipicolinate + NADH + H+ | cytosol | 1.3.1.26 | cua:CU7111_0846 | -
rxn27815_c: (S)-2,3,4,5-tetrahydropyridine-2,6-dicarboxylate:NAD(P)+ oxidoreductase | NADP + tetrahydrodipicolinate ⇌ NADPH + H+ + Dihydrodipicolinate | cytosol | 1.3.1.26 | cua:CU7111_0846 | -

Genes: ssr:SALIVB_0305, caer:CSV91_01285, cur:cu0693, net:Neut_0908, hmo:HM1_1592, peo:AS203_10030, cur:cu1209, msm:MSMEG_4632, cua:CU7111_0846, smur:BWP33_05770, cua:CU7111_1192, cur:cu1114, crd:CRES_0728, jag:GJA_900, cur:cu1936